One subsystem of AGORA2 Aeromonas dhakensis SSU, a genome-scale metabolic model of Aeromonas dhakensis SSU, version 2.01: 13 reactions and 19 genes.

1. 3,4-Dihydroxy-2-butanone-4-phosphate synthase, EC 4.1.99.12
   D-ribulose 5-phosphate(2-) -> 3,4-dihydroxy-2-butanone 4-phosphate + Formate + proton  (cytosol)
   Genes: 1073377.4."149_6.peg or 1073377.4.418_6".peg

2. riboflavin synthase, EC 2.5.1.9
   4-(1-D-Ribitylamino)-5-aminouracil + 3,4-dihydroxy-2-butanone 4-phosphate -> 6,7-Dimethyl-8-(1-D-ribityl)lumazine + 2 Water + hydrogenphosphate  (cytosol)
   Genes: 1073377.4.150_8.peg

3. riboflavin synthase, EC 2.5.1.9
   2 6,7-Dimethyl-8-(1-D-ribityl)lumazine -> 4-(1-D-Ribitylamino)-5-aminouracil + Riboflavin  (cytosol)
   Genes: 1073377.4."1438_10.peg or 1073377.4.148_10".peg

4. Riboflavin Kinase, EC 2.7.1.26
   ATP + Riboflavin -> ADP + FMN + proton  (cytosol)
   Genes: 1073377.4.4295_17_19.peg

5. FMN Adenylyltransferase, EC 2.7.7.2
   ATP + FMN + proton -> Flavin adenine dinucleotide oxidized + Diphosphate  (cytosol)
   Genes: 1073377.4.4295_17_19.peg

6. diaminohydroxyphosphoribosylaminopryrimidine deaminase (25drapp), EC 3.5.4.26
   2,5-Diamino-6-(ribosylamino)-4-(3H)-pyrimidinone 5-phosphate + Water + proton -> 5-Amino-6-(5-phosphoribosylamino)uracil + Ammonium  (cytosol)
   Genes: 1073377.4.147_2_5.peg

7. 5-amino-6-(5-phosphoribosylamino)uracil reductase, EC 1.1.1.193
   5-Amino-6-(5-phosphoribosylamino)uracil + proton + Nicotinamide adenine dinucleotide phosphate - reduced -> 5-Amino-6-(5-phosphoribitylamino)uracil + Nicotinamide adenine dinucleotide phosphate  (cytosol)
   Genes: 1073377.4.147_2_5.peg

8. pyrimidine phosphatase, EC 3.1.3.-
   5-Amino-6-(5-phosphoribitylamino)uracil + Water -> 4-(1-D-Ribitylamino)-5-aminouracil + hydrogenphosphate  (cytosol)

9. Ferroxidase, EC 1.16.3.1
   4 Fe2+ + 4 proton + O2 -> 4 Fe3+ + 2 Water  (cytosol)
   Genes: HMPREF1171_RS12115

10. GTP cyclohydrolase II, EC 3.5.4.25
   GTP + 3 Water -> 2,5-Diamino-6-hydroxy-4-(5-phosphoribosylamino)-pyrimidine + Formate + 2 proton + Diphosphate  (cytosol)
   Genes: 1073377.4."149_6.peg or 1073377.4.927".peg

11. diaminohydroxyphosphoribosylaminopyrimidine deaminase, EC 3.5.4.26
   2,5-Diamino-6-hydroxy-4-(5-phosphoribosylamino)-pyrimidine + Water + proton -> 5-Amino-6-(5-phosphoribosylamino)uracil + Ammonium  (cytosol)
   Genes: (HMPREF1171_RS00705 and HMPREF1171_RS00705) or (HMPREF1171_RS06790 or WP_005301134.1)

12. GTP diphosphokinase, EC 2.7.6.5
   ATP + GTP -> AMP + Guanosine 3-diphosphate 5-triphosphate + proton  (cytosol)
   Genes: HMPREF1171_RS22010 or HMPREF1171_RS17610 or WP_005309420.1

13. 5-Nucleotidase (dTMP), EC 3.1.3.35, 3.1.3.5, 3.1.3.89
   Water + NMN -> hydrogenphosphate + N-Ribosylnicotinamide  (cytosol)
   Genes: (HMPREF1171_RS01580 or HMPREF1171_RS12695 or HMPREF1171_RS05190) or HMPREF1171_RS19690

Genes: 1073377.4.147_2_5.peg, 1073377.4."149_6.peg, 1073377.4.418_6".peg, HMPREF1171_RS00705, HMPREF1171_RS06790, WP_005301134.1, HMPREF1171_RS12115, 1073377.4.4295_17_19.peg, 1073377.4.927".peg, HMPREF1171_RS22010, HMPREF1171_RS17610, WP_005309420.1, HMPREF1171_RS01580, HMPREF1171_RS12695, HMPREF1171_RS05190, HMPREF1171_RS19690, 1073377.4.150_8.peg, 1073377.4."1438_10.peg, 1073377.4.148_10".peg

Subsystem: Vitamin B2 metabolism